Purine metabolism in Populus trichocarpa
Subsystem of Populus_trichocarpa_SEED_model (dengxiao01/model_contorl), a genome-scale metabolic model of Populus trichocarpa. It holds 46 reactions and 38 genes.
The model file names no subsystems; reactions are grouped by the subsystem or pathway that their identifiers have in BiGG, VMH, KEGG or MetaCyc, so a group may be only a fragment of its pathway.

- ATP + AMP + H+ ⇌ 2 ADP in the cytosol_0. ATP:AMP phosphotransferase (EC 2.7.4.3), encoded by Potri.012G095300.1 or Potri.015G092800.1.
- ATP + AMP + H+ ⇌ 2 ADP in the stroma_0. ATP:AMP phosphotransferase (EC 2.7.4.3), encoded by Potri.012G095300.1 or Potri.015G092800.1.
- ATP + AMP + H+ ⇌ 2 ADP in the mitochondria_0. ATP:AMP phosphotransferase (EC 2.7.4.3), encoded by Potri.012G095300.1 or Potri.015G092800.1.
- ATP + AMP + H+ ⇌ 2 ADP in the nucleus_0. ATP:AMP phosphotransferase (EC 2.7.4.3), encoded by Potri.012G095300.1 or Potri.015G092800.1.
- H2O + 2 H+ + Urea → CO2 + 2 NH3 in the cytosol_0. Urea amidohydrolase (EC 3.5.1.5), encoded by Potri.008G177900.1.
- ATP + Adenosine → ADP + AMP + H+ in the cytosol_0. ATP:adenosine 5'-phosphotransferase (EC 2.7.1.20, 2.7.1.74), encoded by Potri.010G224300.1.
- ATP + GDP ⇌ ADP + GTP in the cytosol_0. ATP GDP phosphotransferase (EC 2.7.4.6), encoded by Potri.002G138800.1 or Potri.014G049900.1 or Potri.012G093800.1 or Potri.003G140600.1 or Potri.001G091100.1.
- ATP + GDP ⇌ ADP + GTP in the stroma_0. ATP GDP phosphotransferase d0 (EC 2.7.4.6), encoded by Potri.002G138800.1 or Potri.014G049900.1 or Potri.012G093800.1 or Potri.003G140600.1 or Potri.001G091100.1.
- ATP + GDP ⇌ ADP + GTP in the mitochondria_0. ATP GDP phosphotransferase m0 (EC 2.7.4.6), encoded by Potri.002G138800.1 or Potri.014G049900.1 or Potri.012G093800.1 or Potri.003G140600.1 or Potri.001G091100.1.
- ATP + GDP ⇌ ADP + GTP in the nucleus_0. ATP GDP phosphotransferase n0 (EC 2.7.4.6), encoded by Potri.002G138800.1 or Potri.014G049900.1 or Potri.012G093800.1 or Potri.003G140600.1 or Potri.001G091100.1.
- ATP + GDP ⇌ ADP + GTP in the peroxisome_0. ATP GDP phosphotransferase x0 (EC 2.7.4.6), encoded by Potri.002G138800.1 or Potri.014G049900.1 or Potri.012G093800.1 or Potri.003G140600.1 or Potri.001G091100.1.
- H2O + L-Glutamine + PRPP → PPi + L-Glutamate + H+ + 5-Phosphoribosylamine in the stroma_0. 5 phosphoribosylamine diphosphate phospho alpha D ribosyltransferase glutamate amidating d0 (EC 2.4.2.14), encoded by Potri.004G164000.1 or Potri.009G125600.1.
- ATP + Glycine + 5-Phosphoribosylamine → ADP + Phosphate + H+ + GAR in the stroma_0. 5-Phospho-D-ribosylamine:glycine ligase (ADP-forming) (EC 6.3.4.13), encoded by Potri.004G225300.1 or Potri.004G225500.1.
- 10-Formyltetrahydrofolate + GAR → H+ + Tetrahydrofolate + N-Formyl-GAR in the stroma_0. 10 Formyltetrahydrofolate 5 phosphoribosylglycinamide formyltransferase d0 (EC 2.1.2.2), encoded by unknown gene.
- H2O + ATP + L-Glutamine + N-Formyl-GAR → ADP + Phosphate + L-Glutamate + H+ + 5'-Phosphoribosylformylglycinamidine in the stroma_0. 5 Phosphoribosylformylglycinamide L glutamine amido ligase ADP forming d0 (EC 6.3.5.3), encoded by Potri.008G058600.1 or Potri.008G058600.1.
- ATP + 5'-Phosphoribosylformylglycinamidine → ADP + Phosphate + H+ + AIR in the stroma_0. 2 Formamido N1 5 phosphoribosylacetamidine cyclo ligase ADP forming d0 (EC 6.3.3.1), encoded by Potri.014G123000.1 or Potri.002G198600.1.
- H+ + 5'-Phosphoribosyl-4-carboxy-5-aminoimidazole ⇌ CO2 + AIR in the stroma_0. 1-(5-Phospho-D-ribosyl)-5-amino-4-imidazolecarboxylate carboxy-lyase (EC 4.1.1.21), encoded by (Potri.019G012300.1 or Potri.013G043500.1) or (Potri.019G012300.1 or Potri.013G043500.1).
- H2O + IMP ⇌ FAICAR in the stroma_0. IMP 1,2-hydrolase (decyclizing) (EC 2.1.2.3, 3.5.4.10), encoded by Potri.010G114400.1.
- H2O + NAD + IMP ⇌ NADH + H+ + XMP in the cytosol_0. IMP:NAD+ oxidoreductase (EC 1.1.1.205), encoded by Potri.008G082800.1 or Potri.010G173600.1 or Potri.008G082500.1.
- H2O + ATP + L-Glutamine + XMP → PPi + AMP + L-Glutamate + 3 H+ + GMP in the cytosol_0. Xanthosine-5'-phosphate:L-glutamine amido-ligase (AMP-forming) (EC 6.3.5.2), encoded by Potri.003G128200.1.
- ATP + H+ + GMP ⇌ ADP + GDP in the cytosol_0. ATP GMP phosphotransferase (EC 2.7.4.8), encoded by Potri.006G053400.1.
- GTP + L-Aspartate + IMP → Phosphate + GDP + 2 H+ + Adenylosuccinate in the stroma_0. IMP:L-aspartate ligase (GDP-forming) (EC 6.3.4.4), encoded by Potri.016G087900.1.
- Adenylosuccinate ⇌ AMP + Fumarate in the stroma_0. N6 1 2 dicarboxyethylAMP AMP lyase fumarate forming d0 (EC 4.3.2.2), encoded by Potri.010G193400.1.
- SAICAR ⇌ H+ + Fumarate + AICAR in the stroma_0. 1 5 Phosphoribosyl 5 amino 4 N succinocarboxamide imidazole AMP lyase d0 (EC 4.3.2.2), encoded by Potri.010G193400.1.
- 10-Formyltetrahydrofolate + AICAR → Tetrahydrofolate + FAICAR in the stroma_0. 10 Formyltetrahydrofolate 5 phosphoribosyl 5 amino 4 imidazolecarboxamide formyltransferase d0 (EC 2.1.2.3), encoded by Potri.010G114400.1.
- ATP + dADP ⇌ ADP + dATP in the cytosol_0. ATP dADP phosphotransferase (EC 2.7.4.6), encoded by Potri.002G138800.1 or Potri.014G049900.1 or Potri.012G093800.1 or Potri.003G140600.1 or Potri.001G091100.1.
- ATP + dADP ⇌ ADP + dATP in the stroma_0. ATP dADP phosphotransferase d0 (EC 2.7.4.6), encoded by Potri.002G138800.1 or Potri.014G049900.1 or Potri.012G093800.1 or Potri.003G140600.1 or Potri.001G091100.1.
- ATP + dADP ⇌ ADP + dATP in the mitochondria_0. ATP dADP phosphotransferase m0 (EC 2.7.4.6), encoded by Potri.002G138800.1 or Potri.014G049900.1 or Potri.012G093800.1 or Potri.003G140600.1 or Potri.001G091100.1.
- ATP + dADP ⇌ ADP + dATP in the nucleus_0. ATP dADP phosphotransferase n0 (EC 2.7.4.6), encoded by Potri.002G138800.1 or Potri.014G049900.1 or Potri.012G093800.1 or Potri.003G140600.1 or Potri.001G091100.1.
- ATP + dADP ⇌ ADP + dATP in the peroxisome_0. ATP dADP phosphotransferase x0 (EC 2.7.4.6), encoded by Potri.002G138800.1 or Potri.014G049900.1 or Potri.012G093800.1 or Potri.003G140600.1 or Potri.001G091100.1.
- ATP + dGDP ⇌ ADP + dGTP in the cytosol_0. ATP dGDP phosphotransferase (EC 2.7.4.6), encoded by Potri.002G138800.1 or Potri.014G049900.1 or Potri.012G093800.1 or Potri.003G140600.1 or Potri.001G091100.1.
- ATP + dGDP ⇌ ADP + dGTP in the stroma_0. ATP dGDP phosphotransferase d0 (EC 2.7.4.6), encoded by Potri.002G138800.1 or Potri.014G049900.1 or Potri.012G093800.1 or Potri.003G140600.1 or Potri.001G091100.1.
- ATP + dGDP ⇌ ADP + dGTP in the mitochondria_0. ATP dGDP phosphotransferase m0 (EC 2.7.4.6), encoded by Potri.002G138800.1 or Potri.014G049900.1 or Potri.012G093800.1 or Potri.003G140600.1 or Potri.001G091100.1.
- ATP + dGDP ⇌ ADP + dGTP in the nucleus_0. ATP dGDP phosphotransferase n0 (EC 2.7.4.6), encoded by Potri.002G138800.1 or Potri.014G049900.1 or Potri.012G093800.1 or Potri.003G140600.1 or Potri.001G091100.1.
- ATP + dGDP ⇌ ADP + dGTP in the peroxisome_0. ATP dGDP phosphotransferase x0 (EC 2.7.4.6), encoded by Potri.002G138800.1 or Potri.014G049900.1 or Potri.012G093800.1 or Potri.003G140600.1 or Potri.001G091100.1.
- H2O + ATP + L-Glutamine + N-Formyl-GAR → ADP + Phosphate + L-Glutamate + H+ + 5'-Phosphoribosylformylglycinamidine in the mitochondria_0. 5 Phosphoribosylformylglycinamide L glutamine amido ligase ADP forming m0 (EC 6.3.5.3), encoded by Potri.008G058600.1 or Potri.008G058600.1.
- ATP + L-Aspartate + 5'-Phosphoribosyl-4-carboxy-5-aminoimidazole → ADP + Phosphate + H+ + SAICAR in the stroma_0. 1 5 Phosphoribosyl 5 amino 4 carboxyimidazole L aspartate ligase ADP forming d0 (EC 6.3.2.6), encoded by Potri.017G051500.1.
- H2O + Guanosine ⇌ Guanine + beta-D-Ribofuranose in the cytosol_0. Guanosine ribohydrolase (EC 3.2.2.1), encoded by unknown gene.
- PRPP + Guanine → PPi + H+ + GMP in the cytosol_0. GMP diphosphate 5 phospho alpha D ribosyltransferase (EC 2.4.2.22, 2.4.2.7, 2.4.2.8), encoded by Potri.005G198400.1.
- H2O + Adenosine ⇌ Adenine + beta-D-Ribofuranose in the cytosol_0. N ribosyladenine ribohydrolase (EC 3.2.2.1, 3.2.2.7), encoded by Potri.006G083400.1 or Potri.008G197500.1.
- PRPP + Adenine → PPi + AMP + H+ in the cytosol_0. AMP diphosphate phospho D ribosyltransferase (EC 2.4.2.7, 2.4.2.8), encoded by Potri.014G017200.1 or Potri.001G121400.1.
- ATP + Sulfate → PPi + APS in the cytosol_0. sulfate adenylyltransferase (EC 2.7.7.4), encoded by Potri.010G081200.1 or Potri.005G237300.1 or Potri.002G024200.1 or Potri.008G159000.1.
- ATP + APS → ADP + 3-phosphoadenylylsulfate + H+ in the cytosol_0. ATP:adenylylsulfate 3'-phosphotransferase (EC 2.7.1.25), encoded by Potri.001G293400.1 or Potri.009G088100.1.
- ATP + Sulfate → PPi + APS in the stroma_0. sulfate adenylyltransferase d0 (EC 2.7.7.4), encoded by Potri.010G081200.1 or Potri.005G237300.1 or Potri.002G024200.1 or Potri.008G159000.1.
- ATP + APS → ADP + 3-phosphoadenylylsulfate + H+ in the stroma_0. ATP:adenylylsulfate 3'-phosphotransferase (EC 2.7.1.25), encoded by Potri.001G293400.1 or Potri.009G088100.1.
- ATP + Sulfate → PPi + APS in the nucleus_0. sulfate adenylyltransferase n0 (EC 2.7.7.4), encoded by Potri.010G081200.1 or Potri.005G237300.1 or Potri.002G024200.1 or Potri.008G159000.1.

Genes: Potri.012G095300.1, Potri.015G092800.1, Potri.008G177900.1, Potri.010G224300.1, Potri.014G017200.1, Potri.001G121400.1, Potri.002G138800.1, Potri.014G049900.1, Potri.012G093800.1, Potri.003G140600.1, Potri.001G091100.1, Potri.006G053400.1, Potri.001G293400.1, Potri.009G088100.1, Potri.004G164000.1, Potri.009G125600.1, Potri.010G193400.1, Potri.010G114400.1, Potri.008G082800.1, Potri.010G173600.1, Potri.008G082500.1, Potri.016G087900.1, Potri.005G198400.1, Potri.003G128200.1, Potri.004G225300.1, Potri.004G225500.1, Potri.014G123000.1, Potri.002G198600.1, Potri.019G012300.1, Potri.013G043500.1, Potri.008G058600.1, Potri.017G051500.1, Potri.010G081200.1, Potri.005G237300.1, Potri.002G024200.1, Potri.008G159000.1, Potri.006G083400.1, Potri.008G197500.1